VYCS01-draft (chinnyy/Gapseq_sponge_MAGs): glycogen biosynthesis III (from alpha-maltose 1-phosphate)
Organism: an organism or community that the file does not name
5 reactions and 1 gene.

1. alpha-D-Glucose 1-phosphate 1,6-phosphomutase, EC 5.4.2.2, 2.7.5.1
   Glucose-1-phosphate <=> D-glucose-6-phosphate  (cytosol)
   Genes: contig_1_394421_393117

2. D-Ribose 1,5-phosphomutase, EC 5.4.2.2, 2.7.5.1
   Ribose 1-phosphate <=> ribose-5-phosphate  (cytosol)
   Genes: contig_1_394421_393117

3. alpha-D-Hexose 1-phosphate 1,6-phosphomutase, EC 5.4.2.2, 2.7.5.1
   alpha-D-Hexose 1-phosphate <=> alpha-D-Hexose 6-phosphate  (cytosol)
   Genes: contig_1_394421_393117

4. alpha-D-glucose 1,6-phosphomutase, EC 5.4.2.2, 2.7.5.1
   Glucose-1-phosphate <=> beta-D-Glucose 6-phosphate  (cytosol)
   Genes: contig_1_394421_393117

5. D-Ribose 1,5-phosphomutase, EC 5.4.2.2, 2.7.5.1
   Ribose 1-phosphate <=> alpha-D-Ribose 5-phosphate  (cytosol)
   Genes: contig_1_394421_393117